META-1 (Salb-GEM): 1,4-dihydroxy-6-naphthoate biosynthesis I
Organism: Streptomyces albus J1074
3 reactions and 3 genes.

- chorismate -> 3-[(1-carboxyvinyl)oxy]benzoate + H2O in the system. chorismate dehydratase (EC 4.2.1.151), encoded by AGI89924.1. PMID 21489995.
- 3-[(1-carboxyvinyl)oxy]benzoate + S-Adenosyl-L-methionine + H2O -> 6-amino-6-deoxyfutalosine + hydrogencarbonate + L-methionine + H+ in the system. aminodeoxyfutalosine synthase (EC 2.5.1.120), encoded by AGI89908.1. PMID 21489995.
- dehypoxanthine futalosine + S-Adenosyl-L-methionine -> 5'-deoxyadenosine + cyclic dehypoxanthine futalosine + L-methionine + H+ in the system. dehypoxanthinylfutalosine cyclase (EC 1.21.98.1), encoded by AGI89963.1. PMID 19420717.

Genes: AGI89908.1, AGI89924.1, AGI89963.1